One subsystem of 283166.5 (emmamglass/PATHGENN), a genome-scale metabolic model of Bartonella henselae str. Houston-1: 12 reactions and 15 genes.
The model file names no subsystems; reactions are grouped by the subsystem or pathway that their identifiers have in BiGG, VMH, KEGG or MetaCyc, so a group may be only a fragment of its pathway.
Identifiers like bhe:BH16210 are KEGG genes, often of other species, which seem to stand in for this genome's matching genes.

1. Arogenate dehydrogenase, EC 1.3.1.43, 1.3.1.79
   Pretyrosine + NAD -> L-Tyrosine + NADH + CO2  (cytosol)
   Genes: bhe:BH16210

2. Shikimate 5-Dehydrogenase, EC 1.1.1.25, 1.1.1.282
   Shikimate + NADP <-> 3-Dehydroshikimate + NADPH + H+  (cytosol)
   Genes: bhe:BH00030 or ptp:RCA23_c30470 or tig:THII_0952

3. 3-DEHYDROQUINATE-DEHYDRATASE-RXN, EC 4.2.1.10
   5-Dehydroquinate <-> H2O + 3-Dehydroshikimate  (cytosol)
   Genes: bhe:BH01210

4. ATP:shikimate 3-phosphotransferase, EC 2.7.1.71
   ATP + Shikimate <-> 3-phosphoshikimate + ADP + H+  (cytosol)
   Genes: bhe:BH16360 or sesp:BN6_63310

5. 3-Phosphoshikimate 1-Carboxyvinyltransferase, EC 2.5.1.19
   Phosphoenolpyruvate + 3-phosphoshikimate -> Phosphate + 5-O--1-Carboxyvinyl-3-phosphoshikimate  (cytosol)
   Genes: bhe:BH00950

6. Chorismate Synthase, EC 4.2.3.5
   5-O--1-Carboxyvinyl-3-phosphoshikimate -> Phosphate + Chorismate  (cytosol)
   Genes: bhe:BH04320

7. Chorismate Mutase, EC 5.4.99.5
   Chorismate -> Prephenate  (cytosol)
   Genes: bhn:PRJBM_01587

8. Prephenate Dehydrogenase, EC 1.3.1.12
   Prephenate + NAD -> p-hydroxyphenylpyruvate + NADH + CO2  (cytosol)
   Genes: bhe:BH16210

9. Prephenate Dehydratase, EC 4.2.1.51, 4.2.1.91
   H+ + Prephenate -> Phenylpyruvate + H2O + CO2  (cytosol)
   Genes: bhe:BH02350 or bapi:BBC0122_001050 or pub:SAR11_1068

10. L-Arogenate hydro-lyase (decarboxylating), EC 4.2.1.51, 4.2.1.91
   H+ + Pretyrosine -> L-Phenylalanine + H2O + CO2  (cytosol)
   Genes: bhe:BH02350 or bapi:BBC0122_001050 or pub:SAR11_1068

11. Dahpsyn-Rxn.N, EC 2.5.1.54, 4.1.2.15
   H2O + Phosphoenolpyruvate + D-Erythrose4-phosphate -> Phosphate + DAHP  (cytosol)
   Genes: bhe:BH06440

12. 3-Dehydroquinate-Synthase-Rxn.D, EC 4.2.3.4
   DAHP -> 5-Dehydroquinate + Phosphate  (cytosol)
   Genes: bhe:BH16370

Genes: bhe:BH16210, bhe:BH00030, ptp:RCA23_c30470, tig:THII_0952, bhe:BH16360, sesp:BN6_63310, bhe:BH02350, bapi:BBC0122_001050, pub:SAR11_1068, bhe:BH16370, bhn:PRJBM_01587, bhe:BH04320, bhe:BH00950, bhe:BH01210, bhe:BH06440

Subsystem: Phenylalanine, tyrosine and tryptophan biosynthesis